One subsystem of Lactobacillus rhamnosus L35 (Tjmoutinho/Lactobacillus), a genome-scale metabolic model of Lacticaseibacillus rhamnosus: 6 reactions and 1 gene.
The model file names no subsystems; reactions are grouped by the subsystem or pathway that their identifiers have in BiGG, VMH, KEGG or MetaCyc, so a group may be only a fragment of its pathway.

1. hydroxycinnamoyl-CoA:anthocyanidin 3,5-diglucoside 5-O-glucoside-6'''-O-hydroxycinnamoyltransferase, EC 2.3.1.153
   4-Coumaroyl-CoA + Pelargonin <=> CoA + Pelargonidin 3-O-beta-D-glucoside 5-O-(6-coumaroyl-beta-D-glucoside)  (cytosol)
   Genes: 1390383_._3_._peg_._2852

2. hydroxycinnamoyl-CoA:anthocyanidin 3,5-diglucoside 5-O-glucoside-6'''-O-hydroxycinnamoyltransferase, EC 2.3.1.153
   Caffeoyl-CoA + Cyanin <=> CoA + Cyanidin 3-glucoside 5-caffeoylglucoside  (cytosol)
   Genes: 1390383_._3_._peg_._2852

3. hydroxycinnamoyl-CoA:anthocyanidin 3,5-diglucoside 5-O-glucoside-6'''-O-hydroxycinnamoyltransferase, EC 2.3.1.153
   Caffeoyl-CoA + Delphin <=> CoA + Delphinidin 3-glucoside 5-caffoyl-glucoside  (cytosol)
   Genes: 1390383_._3_._peg_._2852

4. hydroxycinnamoyl-CoA:anthocyanidin 3,5-diglucoside 5-O-glucoside-6'''-O-hydroxycinnamoyltransferase, EC 2.3.1.153
   4-Coumaroyl-CoA + Delphin <=> CoA + Delphinidin 3-O-beta-D-glucoside 5-O-(6-coumaroyl-beta-D-glucoside)  (cytosol)
   Genes: 1390383_._3_._peg_._2852

5. hydroxycinnamoyl-CoA:anthocyanidin 3,5-diglucoside 5-O-glucoside-6'''-O-hydroxycinnamoyltransferase, EC 2.3.1.153
   Caffeoyl-CoA + Pelargonin <=> CoA + Pelargonidin 3-glucoside 5-caffeoylglucoside  (cytosol)
   Genes: 1390383_._3_._peg_._2852

6. hydroxycinnamoyl-CoA:anthocyanidin 3,5-diglucoside 5-O-glucoside-6'''-O-hydroxycinnamoyltransferase, EC 2.3.1.153
   4-Coumaroyl-CoA + Cyanin <=> CoA + Cyanidin 3-O-beta-D-glucoside 5-O-(6-coumaroyl-beta-D-glucoside)  (cytosol)
   Genes: 1390383_._3_._peg_._2852

Subsystem: Anthocyanin biosynthesis